One subsystem of HOT1A3_Union_nogap_model_SEED_model (wosnat/HOT1A3-model), a genome-scale metabolic model of an organism or community that the file does not name: 6 reactions and 8 genes.
The model file names no subsystems; reactions are grouped by the subsystem or pathway that their identifiers have in BiGG, VMH, KEGG or MetaCyc, so a group may be only a fragment of its pathway.

1. 3-oxo-glutaryl-[acp] methyl ester reductase, EC 1.1.1.100
   NADPH + H+ + 3-Ketoglutaryl-ACP-methyl-ester <=> NADP + 3-Hydroxyglutaryl-ACP-methyl-ester  (cytosol_0)
   Genes: ACZ81_RS08565 or ACZ81_RS12200 or ACZ81_RS05950 or ACZ81_RS07930

2. RXN-11477, EC 4.2.1.59
   3-Hydroxyglutaryl-ACP-methyl-ester => H2O + Enoylglutaryl-ACP-methyl-esters  (cytosol_0)
   Genes: ACZ81_RS04880 or ACZ81_RS10285

3. biotin synthase, EC 2.8.1.6
   2 S-Adenosyl-L-methionine + L-Cysteine + Dethiobiotin => L-Alanine + 2 L-Methionine + BIOT + 2 5'-Deoxyadenosine  (cytosol_0)
   Genes: ACZ81_RS06665

4. RXN-11479, EC 2.3.1.41
   Malonyl-acyl-carrierprotein- + Glutaryl-ACP-methyl-esters => CO2 + ACP + 3-Ketopimeloyl-ACP-methyl-esters  (cytosol_0)
   Genes: ACZ81_RS12335

5. 3-oxo-pimeloyl-[acp] methyl ester reductase, EC 1.1.1.100
   NADPH + H+ + 3-Ketopimeloyl-ACP-methyl-esters <=> NADP + 3-hydroxypimeloyl-ACP-methyl-esters  (cytosol_0)
   Genes: ACZ81_RS08565 or ACZ81_RS05950 or ACZ81_RS12200 or ACZ81_RS07930

6. RXN-11481, EC 4.2.1.59
   3-hydroxypimeloyl-ACP-methyl-esters => H2O + Enoylpimeloyl-ACP-methyl-esters  (cytosol_0)
   Genes: ACZ81_RS04880 or ACZ81_RS10285

Genes: ACZ81_RS08565, ACZ81_RS12200, ACZ81_RS05950, ACZ81_RS07930, ACZ81_RS04880, ACZ81_RS10285, ACZ81_RS06665, ACZ81_RS12335

Subsystem: biotin biosynthesis I